One subsystem of NP_bin_63_pep (JianfengLiu1/Biohydrogen_GEMs_iMeta), a genome-scale metabolic model of an organism or community that the file does not name: 9 reactions and 6 genes.
The model file names no subsystems; reactions are grouped by the subsystem or pathway that their identifiers have in BiGG, VMH, KEGG or MetaCyc, so a group may be only a fragment of its pathway.

- Calcium [cytosol] + Sodium [periplasm] ⇌ Calcium [periplasm] + Sodium [cytosol]. Calcium / sodium antiporter (1:1), encoded by NP_bin_63_GM000479 or NP_bin_63_GM000626.
- 4 Fe2+ + 4 H+ + O2 → 4 Iron (Fe3+) + 2 H2O in the periplasm. Ferroxidase (EC 1.16.3.1), no gene assigned.
- Hydrogen sulfide + 2 O2 → 2 H+ + Sulfate in the cytosol. Hydrogen sulfide oxidation, spontaneous (no gene).
- Ammonium [periplasm] ⇌ Ammonium [cytosol]. Ammonia reversible transport (periplasm), spontaneous (no gene).
- O2 [periplasm] ⇌ O2 [cytosol]. O2 transport via diffusion (periplasm), spontaneous (no gene).
- H+ [periplasm] + Potassium [periplasm] → H+ [cytosol] + Potassium [cytosol]. Potassium transport in via proton symport (periplasm), encoded by NP_bin_63_GM000327 or NP_bin_63_GM000328.
- H+ [periplasm] + Potassium [cytosol] → H+ [cytosol] + Potassium [periplasm]. Potassium transport out via proton antiport (periplasm), encoded by NP_bin_63_GM001591.
- 2 H+ [periplasm] + Magnesium [cytosol] → 2 H+ [cytosol] + Magnesium [periplasm]. Magnesium (Mg+2) transport in/out via proton antiport (periplasm), no gene assigned.
- ATP [cytosol] + H2O [cytosol] + Magnesium [periplasm] → ADP [cytosol] + H+ [cytosol] + Magnesium [cytosol] + Phosphate [cytosol]. Magnesium (Mg+2) ABC transporter (ubtake, periplasm) (EC 3.6.3.2), encoded by NP_bin_63_GM001199.

Genes: NP_bin_63_GM000479, NP_bin_63_GM000626, NP_bin_63_GM000327, NP_bin_63_GM000328, NP_bin_63_GM001591, NP_bin_63_GM001199

Subsystem: Inorganic Ion Transport and Metabolism